Alternate Carbon and Nitrogen source, Amines and Polyamines Metabolism in an organism or community that the file does not name
Subsystem of SRR9222208.asm1 (Gibbons-Lab/2021_microbiome_course_data), a genome-scale metabolic model of an organism or community that the file does not name. It holds 9 reactions and 3 genes.
The model file names no subsystems; reactions are grouped by the subsystem or pathway that their identifiers have in BiGG, VMH, KEGG or MetaCyc, so a group may be only a fragment of its pathway.

- Betaine aldehyde + H2O + NADP+ => Glycine betaine + 2 H+ + NADPH in the cytosol. Betaine-aldehyde dehydrogenase (EC 1.2.1.8), encoded by k141_795_19. Rhea 30067, 30068; KEGG R02566; MetaNetX MNXR96238.
- Glycine betaine + H2O + O2 => N,N-Dimethylglycine + Formaldehyde + Hydrogen peroxide in the cytosol. Glycine betaine demethylase, encoded by k141_454_17.
- N,N-Dimethylglycine + H2O + NAD+ <=> Formaldehyde + H+ + NADH + Sarcosine in the cytosol. Dimethylglycine dehydrogenase, no gene assigned.
- Choline sulfate + H2O => Choline + H+ + Sulfate in the cytosol. CHOLINE-SULFATASE-RXN (EC 3.1.6.6), no gene assigned. Rhea 20820, 20821; KEGG R01028; MetaNetX MNXR96704.
- L-Carnitine + NAD+ => 3 dehydrocarnitine + H+ + NADH in the cytosol. Carnitine 3 dehydrogenase, no gene assigned.
- 3 dehydrocarnitine + Succinyl-CoA => 3 dehydrocarnitine coenzyme A + Succinate in the cytosol. 3 oxoacid CoA transferase  Succinyl CoA dehydrocarnitine, no gene assigned.
- CoA + 3 dehydrocarnitine coenzyme A <=> Acetyl-CoA + Glycine betaine coenzyme A in the cytosol. Glycine betaine CoA C acetyltransferase, encoded by k141_206_10.
- Glycine betaine coenzyme A + H2O => CoA + Glycine betaine + H+ in the cytosol. Glycine betaine CoA thioesterase, no gene assigned.
- Gamma-glutamyl-gamma-butyraldehyde + H2O + NAD+ <=> Gamma-glutamyl-gamma aminobutyric acid + 2 H+ + NADH in the cytosol. Gamma glutamyl gamma aminobutyric acid dehydrogenase, no gene assigned.

Genes: k141_795_19, k141_454_17, k141_206_10